Path2Models BMID000000141231: Lipoic acid metabolism
Organism: Bifidobacterium dentium (strain ATCC 27534 / DSM 20436 / JCM 1195 / Bd1)
2 reactions and 2 genes.
The model assigns no subsystems; reactions are grouped by the KEGG pathway of their KEGG reaction, so a group may be only a fragment of its pathway. Arrows are two-way because the pipeline did not curate directions.

1. R07771, EC 2.7.7.63
   AMP + a [lipoyl-carrier protein] N6-lipoyl-L-lysine <=> lipoyl-AMP(1-) + apoprotein  (intracellular)
   Genes: BDP_1803

2. ATP:lipoate adenylyltransferase, EC 2.7.7.63
   H(+) + lipoate + ATP <=> diphosphate(3-) + lipoyl-AMP(1-)  (intracellular)
   Genes: BDP_1803 or MetaCyc_GH09_1744_MONOMER